Path2Models BMID000000140801: Fatty acid elongation
Organism: Nitratiruptor sp. (strain SB155-2)
1 reaction and 1 gene.
The model assigns no subsystems; reactions are grouped by the KEGG pathway of their KEGG reaction, so a group may be only a fragment of its pathway. Arrows are two-way because the pipeline did not curate directions.

1. Palmitoyl-CoA hydrolase (MNXR1988_i), EC 3.1.2.2, 3.1.2.22
   H2O + palmitoyl-CoA <=> H(+) + palmitate + CoA  (intracellular)
   Genes: NIS_0535